Xenobiotic tolerance in an organism or community that the file does not name
Subsystem of bin_41 (hariszaf/microbetag), a genome-scale metabolic model of an organism or community that the file does not name. It holds 8 reactions and 1 gene.
The model file names no subsystems; reactions are grouped by the subsystem or pathway that their identifiers have in BiGG, VMH, KEGG or MetaCyc, so a group may be only a fragment of its pathway.

1. TNT nitroreductase 4 Hydroxylamino 2 6 dinitrotoluene
   H+ + 2 Nicotinamide adenine dinucleotide phosphate - reduced + 2 4 6 Trinitrotoluene → 4 Hydroxylamino 2 6 dinitrotoluene + H2O + 2 Nicotinamide adenine dinucleotide phosphate  (cytosol)
   Genes: bin_41_peg_4288

2. 2 4 6 dinitrotoluene meisenheimer dihydrideTNT derived hydroxylamines condensation
   4 Hydroxylamino 2 6 dinitrotoluene + 2 4 6 trinitrotoluene Meisenheimer dihydride complex → N N bis 3 5 dinitrotolyl amine + H2O + Nitrite  (cytosol)
   Genes: none (spontaneous)

3. N N bis 3 5 dinitrotolyl  amine extrusion pump
   N N bis 3 5 dinitrotolyl amine [cytosol] + H+ [periplasm] → N N bis 3 5 dinitrotolyl amine [extracellular space] + H+ [cytosol]

4. TNT nitroreductase 2 Hydroxylamino 4 6 dinitrotoluene
   H+ + 2 Nicotinamide adenine dinucleotide phosphate - reduced + 2 4 6 Trinitrotoluene → 2 Hydroxylamino 4 6 dinitrotoluene + H2O + 2 Nicotinamide adenine dinucleotide phosphate  (cytosol)
   Genes: bin_41_peg_4288

5. 2 4 6 dinitrotoluene meisenheimer dihydrideTNT derived hydroxylamines condensation
   2 Hydroxylamino 4 6 dinitrotoluene + 2 4 6 trinitrotoluene Meisenheimer dihydride complex → N 2 methyl 3 5 dinitrophenyl 4 methyl 3 5 dinitroaniline + H2O + Nitrite  (cytosol)
   Genes: none (spontaneous)

6. N  2 methyl 3 5 dinitrophenyl  4 methyl 3 5 dinitroaniline extrusion pump
   N 2 methyl 3 5 dinitrophenyl 4 methyl 3 5 dinitroaniline [cytosol] + H+ [periplasm] → N 2 methyl 3 5 dinitrophenyl 4 methyl 3 5 dinitroaniline [extracellular space] + H+ [cytosol]

7. TNT nitroreductase Meisenheimer monohydride complex forming
   H+ + Nicotinamide adenine dinucleotide phosphate - reduced + 2 2 4 6 Trinitrotoluene → Nicotinamide adenine dinucleotide phosphate + 2 2 4 6 Trinitrotoluene Meisenheimer monohydride complex  (cytosol)

8. TNT nitroreductase Meisenheimer dihydride complex forming
   H+ + Nicotinamide adenine dinucleotide phosphate - reduced + 2 2 4 6 Trinitrotoluene Meisenheimer monohydride complex → Nicotinamide adenine dinucleotide phosphate + 2 2 4 6 trinitrotoluene Meisenheimer dihydride complex  (cytosol)